Sinorhizobium_meliloti_1021_SEED_model (Unsaif/metabolic_modelling_advancements): Pentose and glucuronate interconversions
Organism: Sinorhizobium meliloti 1021
16 reactions and 21 genes.
The model file names no subsystems; reactions are grouped by the subsystem or pathway that their identifiers have in BiGG, VMH, KEGG or MetaCyc, so a group may be only a fragment of its pathway.

reaction | equation | compartment | EC | gene rule | PMID
D-Xylonate hydro-lyase | D-Xylonate -> H2O + 2-Dehydro-3-deoxy-D-xylonate | cytosol | 4.2.1.82 | sma0235 | -
ATP:L-ribulose 5-phosphotransferase | ATP + L-Ribulose <-> L ribulose 5 phosphate + ADP | cytosol | 2.7.1.16 | smb20852 | -
D-Galacturonate ketol-isomerase | D Galacturonate <-> D Tagaturonate | cytosol | 5.3.1.12 | smb21354 | -
D-Altronate hydro-lyase | D Altronate -> 2 keto 3 deoxygluconate + H2O | cytosol | 4.2.1.7 | smc02776 | -
D-mannonate hydro-lyase | D Mannonate -> 2 keto 3 deoxygluconate + H2O | cytosol | 4.2.1.8 | smb20446 | -
ATP:D-ribulose 5-phosphotransferase | ATP + D Ribulose <-> D Ribulose5 phosphate + ADP | cytosol | 2.7.1.47 | smc01503 or smb20852 or smc01618 | -
ATP:L-rhamnulose 1-phosphotransferase | ATP + L Lyxulose <-> ADP + L Xylulose 1 phosphate | cytosol | 2.7.1.5 | smb20489 | -
D-Mannonate:NAD+ 5-oxidoreductase | D Mannonate + NAD <-> H + D Fructuronate + NADH | cytosol | 1.1.1.57 | smb20749 | -
D-Glucuronate ketol-isomerase | Glucuronate <-> D Fructuronate | cytosol | 5.3.1.12 | smb21354 | -
2,5-dioxopentanoate:NADP+ 5-oxidoreductase | 2 5 Dioxopentanoate + NADP + H2O -> 2 H + 2 Oxoglutarate + NADPH | cytosol | 1.2.1.26 | smb20262 or smb20891 | -
D-Xylose ketol-isomerase | Xylose <-> D-Lyxulose | cytosol | 5.3.1.5 | smc03163 | -
ATP:D-xylulose 5-phosphotransferase | ATP + D-Lyxulose <-> D Xylulose5 phosphate + ADP | cytosol | 2.7.1.17 | smc03164 or smc02334 | -
Xylitol:NAD+ 2-oxidoreductase (D-xylulose-forming) | NAD + Xylitol <-> H + D-Lyxulose + NADH | cytosol | 1.1.1.9 | smc01992 | -
D-arabinitol:NAD 4-oxidoreductase | NAD + D-Arabitol <-> H + NADH + D-Lyxulose | cytosol | 1.1.1.11 | smc01500 | -
UTP:alpha-D-glucose-1-phosphate uridylyltransferase | Glucose 1 phosphate + UTP <-> UDP glucose + PPi | cytosol | 2.7.7.9 | smc04023 or smb20960 | -
UDPglucose:NAD+ oxidoreductase | H2O + UDP glucose + 2 NAD <-> 3 H + 2 NADH + UDPglucuronate | cytosol | 1.1.1.22 | smb21051 or smb21256 or smc02641 | -